MGYG000316747.gff (ParkinsonLab/ChickenGIT_modeling): glucose and glucose-1-phosphate degradation
Organism: an organism or community that the file does not name
5 reactions and 2 genes.

reaction | equation | compartment | EC | gene rule | PMID
alpha-D-Glucose 1-phosphate 1,6-phosphomutase | Glucose-1-phosphate <-> D-glucose-6-phosphate | cytosol | 5.4.2.2, 2.7.5.1 | MGYG000316747_1_72146_73753 or MGYG000316747_1_84647_86158 | -
D-Ribose 1,5-phosphomutase | Ribose 1-phosphate <-> ribose-5-phosphate | cytosol | 5.4.2.2, 2.7.5.1 | MGYG000316747_1_72146_73753 or MGYG000316747_1_84647_86158 | -
alpha-D-Hexose 1-phosphate 1,6-phosphomutase | alpha-D-Hexose 1-phosphate <-> alpha-D-Hexose 6-phosphate | cytosol | 5.4.2.2, 2.7.5.1 | MGYG000316747_1_72146_73753 or MGYG000316747_1_84647_86158 | -
alpha-D-glucose 1,6-phosphomutase | Glucose-1-phosphate <-> beta-D-Glucose 6-phosphate | cytosol | 5.4.2.2, 2.7.5.1 | MGYG000316747_1_72146_73753 or MGYG000316747_1_84647_86158 | -
D-Ribose 1,5-phosphomutase | Ribose 1-phosphate <-> alpha-D-Ribose 5-phosphate | cytosol | 5.4.2.2, 2.7.5.1 | MGYG000316747_1_72146_73753 or MGYG000316747_1_84647_86158 | -